diel_sorghum_model (LucianaMartins26/DielModels): Reactions with no subsystem (part 12 of 12)
Organism: an organism or community that the file does not name
2266 reactions.

- ADP-glucose Night ⇌ ADP_p Night + Amylose Night in the plastid  Night. starch synthase, no gene assigned.
- ATP_p Night + D-Ribulose 5-phosphate Night ⇌ ADP_p Night + D-Ribulose 1,5-bisphosphate Night in the plastid  Night. phosphoribulokinase (PRK) / phosphopentokinase, no gene assigned.
- ATP_p Night + beta-D-Fructose 6-phosphate Night ⇌ ADP_p Night + beta-D-Fructose 1,6-bisphosphate Night in the plastid  Night. ATP:D-fructose-6-phosphate 1-phosphotransferase, no gene assigned.
- 2 ATP_p Night + NH3_p Night + CO2_p Night + H2O_p Night ⇌ 2 ADP_p Night + Orthophosphate_p Night + Carbamoyl phosphate Night in the plastid  Night. Carbon-dioxide:ammonia ligase, no gene assigned.
- 8 hv_p Night + 2 H2O_p Night + 3 ADP_p Night + 3 Orthophosphate_p Night + 2 NADP+ Night ⇌ Oxygen_p Night + 3 ATP_p Night + 2 H+_p Night + 2 NADPH Night in the plastid  Night. REner01_p_Night, no gene assigned.
- ATP_p Night + D-Glycerate_p Night ⇌ ADP_p Night + 3-Phospho-D-glycerate_p Night in the plastid  Night. glycerate kinase, no gene assigned.
- 2 hv_p Night + 2 ADP_p Night + 2 Orthophosphate_p Night ⇌ 2 ATP_p Night in the plastid  Night. REner03_p_Night, no gene assigned.
- 6-Phospho-D-gluconate Night + NADP+ Night ⇌ D-Ribulose 5-phosphate Night + CO2_p Night + NADPH Night + H+_p Night in the plastid  Night. 6-phosphogluconate dehydrogenase family protein, no gene assigned.
- CoA Night + NAD+ Night + Pyruvate_p Night ⇌ Acetyl-CoA Night + NADH Night + CO2_p Night in the plastid  Night. pyruvate dehydrogenase E1 component alpha subunit, chloroplast, no gene assigned.
- 2 Acetyl-CoA Night ⇌ Acetoacetyl-CoA Night + CoA Night in the plastid  Night. acetyl-CoA C-acyltransferase, putative / 3-ketoacyl-CoA thiolase, putative, no gene assigned.
- Acetyl-CoA Night + Acyl-carrier protein Night ⇌ Acetyl-[acyl-carrier protein] Night + CoA Night in the plastid  Night. 3-oxoacyl-[acyl-carrier-protein] synthase III, chloroplast / beta-ketoacyl-ACP synthase III / 3-ketoacyl-acyl carrier protein synthase III (KAS III), no gene assigned.
- Acetyl-[acyl-carrier protein] Night + Malonyl-[acyl-carrier protein] Night ⇌ Acetoacetyl-[acp] Night + CO2_p Night + Acyl-carrier protein Night in the plastid  Night. 3-oxoacyl-[acyl-carrier-protein] synthase III, chloroplast / beta-ketoacyl-ACP synthase III / 3-ketoacyl-acyl carrier protein synthase III (KAS III), no gene assigned.
- (3R)-3-Hydroxybutanoyl-[acyl-carrier protein] Night + NADP+ Night ⇌ Acetoacetyl-[acp] Night + NADPH Night in the plastid  Night. 3-oxoacyl-[acyl-carrier protein] reductase, chloroplast / 3-ketoacyl-acyl carrier protein reductase, no gene assigned.
- beta-D-Glucose 6-phosphate Night + NADP+ Night ⇌ D-Glucono-1,5-lactone 6-phosphate Night + NADPH Night + H+_p Night in the plastid  Night. glucose-6-phosphate 1-dehydrogenase, putative / G6PD, putative, no gene assigned.
- D-Glucono-1,5-lactone 6-phosphate Night + H2O_p Night ⇌ 6-Phospho-D-gluconate Night in the plastid  Night. glucosamine/galactosamine-6-phosphate isomerase family protein, no gene assigned.
- L-Glutamine_p Night + 2-Oxoglutarate_p Night + NADH Night + H+_p Night ⇌ 2 L-Glutamate_p Night + NAD+ Night in the plastid  Night. glutamate synthase, NADH-dependent glutamate synthase, located in plastid, no gene assigned.
- 2 Reduced ferredoxin Night + L-Glutamine_p Night + 2-Oxoglutarate_p Night ⇌ 2 Oxidized ferredoxin Night + 2 L-Glutamate_p Night in the plastid  Night. glutamate synthase, chloroplast (GLU2) / ferredoxin-dependent glutamate synthase (Fd-GOGAT 2), no gene assigned.
- L-Alanine Night + 2-Oxoglutarate_p Night ⇌ Pyruvate_p Night + L-Glutamate_p Night in the plastid  Night. alanine aminotransferase, putative, no gene assigned.
- L-Aspartate Night + 2-Oxoglutarate_p Night ⇌ Oxaloacetate_p Night + L-Glutamate_p Night in the plastid  Night. aspartate aminotransferase, chloroplast (transaminase A/Asp3), no gene assigned.
- Reduced ferredoxin Night + NADP+ Night ⇌ Oxidized ferredoxin Night + NADPH Night + H+_p Night in the plastid  Night. Ferredoxin:NADP+ oxidoreductase, no gene assigned.
- Reduced ferredoxin Night + NAD+ Night ⇌ Oxidized ferredoxin Night + NADH Night + H+_p Night in the plastid  Night. Ferredoxin:NAD oxidoreductase, no gene assigned.
- Butyryl-[acp] Night + NAD+ Night ⇌ But-2-enoyl-[acyl-carrier protein] Night + NADH Night in the plastid  Night. enoyl-[acyl-carrier protein] reductase [NADH], chloroplast, putative / NADH-dependent enoyl-ACP reductase, putative, no gene assigned.
- (3R)-3-Hydroxybutanoyl-[acyl-carrier protein] Night ⇌ But-2-enoyl-[acyl-carrier protein] Night + H2O_p Night in the plastid  Night. crotonoyl-[acyl-carrier-protein] hydratase, no gene assigned.
- Maltose_p Night + H2O_p Night ⇌ 2 alpha-D-Glucose_p Night in the plastid  Night. alpha-xylosidase, putative; located in endomembrane system, no gene assigned.
- alpha-D-Glucose 6-phosphate_p Night + H2O_p Night ⇌ alpha-D-Glucose_p Night + Orthophosphate_p Night in the plastid  Night. alpha-D-Glucose 6-phosphate phosphohydrolase, no gene assigned.
- beta-D-Fructose 1,6-bisphosphate Night + H2O_p Night ⇌ beta-D-Fructose 6-phosphate Night + Orthophosphate_p Night in the plastid  Night. fructose-1,6-bisphosphatase, putative / D-fructose-1,6-bisphosphate 1-phosphohydrolase, putative / FBPase, putative, no gene assigned.
- beta-D-Fructose 6-phosphate Night + (2R)-2-Hydroxy-3-(phosphonooxy)-propanal_p Night ⇌ D-Erythrose 4-phosphate Night + D-Xylulose 5-phosphate Night in the plastid  Night. transketolase, putative, no gene assigned.
- D-Ribulose 5-phosphate Night ⇌ D-Xylulose 5-phosphate Night in the plastid  Night. ribulose-phosphate 3-epimerase, cytosolic, putative / pentose-5-phosphate 3-epimerase, putative, no gene assigned.
- D-Sedoheptulose 7-phosphate Night + (2R)-2-Hydroxy-3-(phosphonooxy)-propanal_p Night ⇌ D-Ribose 5-phosphate Night + D-Xylulose 5-phosphate Night in the plastid  Night. transketolase, putative, no gene assigned.
- D-Ribose 5-phosphate Night ⇌ D-Ribulose 5-phosphate Night in the plastid  Night. ribose 5-phosphate isomerase-related, no gene assigned.
- alpha-D-Glucose 6-phosphate_p Night ⇌ beta-D-Fructose 6-phosphate Night in the plastid  Night. glucose-6-phosphate isomerase, putative, no gene assigned.
- 2-Phospho-D-glycerate_p Night ⇌ Phosphoenolpyruvate_p Night + H2O_p Night in the plastid  Night. enolase, putative, no gene assigned.
- (R)-3-Hydroxyhexanoyl-[acp] Night ⇌ trans-Hex-2-enoyl-[acp] Night + H2O_p Night in the plastid  Night. fatty-acid synthase, no gene assigned.
- (3R)-3-Hydroxyoctanoyl-[acyl-carrier protein] Night ⇌ trans-Oct-2-enoyl-[acp] Night + H2O_p Night in the plastid  Night. fatty-acid synthase, no gene assigned.
- (3R)-3-Hydroxydecanoyl-[acyl-carrier protein] Night ⇌ trans-Dec-2-enoyl-[acp] Night + H2O_p Night in the plastid  Night. fatty-acid synthase, no gene assigned.
- (R)-3-Hydroxydodecanoyl-[acp] Night ⇌ trans-Dodec-2-enoyl-[acp] Night + H2O_p Night in the plastid  Night. fatty-acid synthase, no gene assigned.
- (3R)-3-Hydroxytetradecanoyl-[acyl-carrier protein] Night ⇌ trans-Tetradec-2-enoyl-[acp] Night + H2O_p Night in the plastid  Night. fatty-acid synthase, no gene assigned.
- (3R)-3-Hydroxypalmitoyl-[acyl-carrier protein] Night ⇌ trans-Hexadec-2-enoyl-[acp] Night + H2O_p Night in the plastid  Night. fatty-acid synthase, no gene assigned.
- Hexadecanoyl-[acp] Night + H2O_p Night ⇌ Acyl-carrier protein Night + Hexadecanoic acid_p Night in the plastid  Night. Oleoyl-[acyl-carrier-protein] hydrolase, no gene assigned.
- Malonyl-CoA Night + Acyl-carrier protein Night ⇌ Malonyl-[acyl-carrier protein] Night + CoA Night in the plastid  Night. expressed protein, no gene assigned.
- Dodecanoyl-[acyl-carrier protein] Night + Malonyl-[acyl-carrier protein] Night ⇌ 3-Oxotetradecanoyl-[acp] Night + CO2_p Night + Acyl-carrier protein Night in the plastid  Night. 3-oxoacyl-[acyl-carrier-protein] synthase III, chloroplast / beta-ketoacyl-ACP synthase III / 3-ketoacyl-acyl carrier protein synthase III (KAS III), no gene assigned.
- (3R)-3-Hydroxytetradecanoyl-[acyl-carrier protein] Night + NADP+ Night ⇌ 3-Oxotetradecanoyl-[acp] Night + NADPH Night in the plastid  Night. 3-oxoacyl-[acyl-carrier protein] reductase, chloroplast / 3-ketoacyl-acyl carrier protein reductase, no gene assigned.
- (3R)-3-Hydroxydecanoyl-[acyl-carrier protein] Night + NADP+ Night ⇌ 3-Oxodecanoyl-[acp] Night + NADPH Night in the plastid  Night. 3-oxoacyl-[acyl-carrier protein] reductase, chloroplast / 3-ketoacyl-acyl carrier protein reductase, no gene assigned.
- Octanoyl-[acp] Night + Malonyl-[acyl-carrier protein] Night ⇌ 3-Oxodecanoyl-[acp] Night + CO2_p Night + Acyl-carrier protein Night in the plastid  Night. 3-oxoacyl-[acyl-carrier-protein] synthase III, chloroplast / beta-ketoacyl-ACP synthase III / 3-ketoacyl-acyl carrier protein synthase III (KAS III), no gene assigned.
- Butyryl-[acp] Night + Malonyl-[acyl-carrier protein] Night ⇌ 3-Oxohexanoyl-[acp] Night + CO2_p Night + Acyl-carrier protein Night in the plastid  Night. 3-oxoacyl-[acyl-carrier-protein] synthase III, chloroplast / beta-ketoacyl-ACP synthase III / 3-ketoacyl-acyl carrier protein synthase III (KAS III), no gene assigned.
- (R)-3-Hydroxyhexanoyl-[acp] Night + NADP+ Night ⇌ 3-Oxohexanoyl-[acp] Night + NADPH Night in the plastid  Night. 3-oxoacyl-[acyl-carrier protein] reductase, chloroplast / 3-ketoacyl-acyl carrier protein reductase, no gene assigned.
- (3R)-3-Hydroxyoctanoyl-[acyl-carrier protein] Night + NADP+ Night ⇌ 3-Oxooctanoyl-[acp] Night + NADPH Night in the plastid  Night. 3-oxoacyl-[acyl-carrier protein] reductase, chloroplast / 3-ketoacyl-acyl carrier protein reductase, no gene assigned.
- Hexanoyl-[acp] Night + Malonyl-[acyl-carrier protein] Night ⇌ 3-Oxooctanoyl-[acp] Night + CO2_p Night + Acyl-carrier protein Night in the plastid  Night. 3-oxoacyl-[acyl-carrier-protein] synthase III, chloroplast / beta-ketoacyl-ACP synthase III / 3-ketoacyl-acyl carrier protein synthase III (KAS III), no gene assigned.
- Decanoyl-[acp] Night + Malonyl-[acyl-carrier protein] Night ⇌ 3-Oxododecanoyl-[acp] Night + CO2_p Night + Acyl-carrier protein Night in the plastid  Night. 3-oxoacyl-[acyl-carrier-protein] synthase III, chloroplast / beta-ketoacyl-ACP synthase III / 3-ketoacyl-acyl carrier protein synthase III (KAS III), no gene assigned.
- (R)-3-Hydroxydodecanoyl-[acp] Night + NADP+ Night ⇌ 3-Oxododecanoyl-[acp] Night + NADPH Night in the plastid  Night. 3-oxoacyl-[acyl-carrier protein] reductase, chloroplast / 3-ketoacyl-acyl carrier protein reductase, no gene assigned.
- (3R)-3-Hydroxypalmitoyl-[acyl-carrier protein] Night + NADP+ Night ⇌ 3-Oxohexadecanoyl-[acp] Night + NADPH Night in the plastid  Night. 3-oxoacyl-[acyl-carrier protein] reductase, chloroplast / 3-ketoacyl-acyl carrier protein reductase, no gene assigned.
- Tetradecanoyl-[acp] Night + Malonyl-[acyl-carrier protein] Night ⇌ 3-Oxohexadecanoyl-[acp] Night + CO2_p Night + Acyl-carrier protein Night in the plastid  Night. 3-oxoacyl-[acyl-carrier-protein] synthase III, chloroplast / beta-ketoacyl-ACP synthase III / 3-ketoacyl-acyl carrier protein synthase III (KAS III), no gene assigned.
- Hexadecanoyl-[acp] Night + NAD+ Night ⇌ trans-Hexadec-2-enoyl-[acp] Night + NADH Night in the plastid  Night. enoyl-[acyl-carrier protein] reductase [NADH], chloroplast, putative / NADH-dependent enoyl-ACP reductase, putative, no gene assigned.
- Dodecanoyl-[acyl-carrier protein] Night + NAD+ Night ⇌ trans-Dodec-2-enoyl-[acp] Night + NADH Night in the plastid  Night. enoyl-[acyl-carrier protein] reductase [NADH], chloroplast, putative / NADH-dependent enoyl-ACP reductase, putative, no gene assigned.
- Hexanoyl-[acp] Night + NAD+ Night ⇌ trans-Hex-2-enoyl-[acp] Night + NADH Night in the plastid  Night. enoyl-[acyl-carrier protein] reductase [NADH], chloroplast, putative / NADH-dependent enoyl-ACP reductase, putative, no gene assigned.
- Octanoyl-[acp] Night + NAD+ Night ⇌ trans-Oct-2-enoyl-[acp] Night + NADH Night in the plastid  Night. enoyl-[acyl-carrier protein] reductase [NADH], chloroplast, putative / NADH-dependent enoyl-ACP reductase, putative, no gene assigned.
- Decanoyl-[acp] Night + NAD+ Night ⇌ trans-Dec-2-enoyl-[acp] Night + NADH Night in the plastid  Night. enoyl-[acyl-carrier protein] reductase [NADH], chloroplast, putative / NADH-dependent enoyl-ACP reductase, putative, no gene assigned.
- Tetradecanoyl-[acp] Night + NAD+ Night ⇌ trans-Tetradec-2-enoyl-[acp] Night + NADH Night in the plastid  Night. enoyl-[acyl-carrier protein] reductase [NADH], chloroplast, putative / NADH-dependent enoyl-ACP reductase, putative, no gene assigned.
- beta-D-Fructose 1,6-bisphosphate Night ⇌ Glycerone phosphate_p Night + (2R)-2-Hydroxy-3-(phosphonooxy)-propanal_p Night in the plastid  Night. fructose-bisphosphate aldolase, putative, no gene assigned.
- (2R)-2-Hydroxy-3-(phosphonooxy)-propanal_p Night ⇌ Glycerone phosphate_p Night in the plastid  Night. triosephosphate isomerase, chloroplast, putative, no gene assigned.
- 2 Amylose Night ⇌ Starch_p Night in the plastid  Night. 1,4-alpha-glucan branching enzyme / starch branching enzyme class II (SBE2-1), no gene assigned.
- Starch_p Night ⇌ Dextrin Night in the plastid  Night. alpha-amylase, AMY3, putative / 1,4-alpha-D-glucan glucanohydrolase, putative, no gene assigned.
- Starch_p Night ⇌ Maltose_p Night in the plastid  Night. [matodextrin has been excluded, C unbalanced] beta-amylase (CT-BMY) / 1,4-alpha-D-glucan maltohydrolase, no gene assigned.
- Maltose_p Night ⇌ Glucose Night + Amylose Night in the plastid  Night. glycosyl hydrolase family 77 (4-alpha-glucanotransferase); DPE1, chloroplastic, no gene assigned.
- D-Glucose 1-phosphate Night ⇌ alpha-D-Glucose 6-phosphate_p Night in the plastid  Night. phosphoglucomutase, cytoplasmic, putative / glucose phosphomutase, putative, no gene assigned.
- alpha-D-Glucose 6-phosphate_p Night ⇌ beta-D-Glucose 6-phosphate Night in the plastid  Night. glucose-6-phosphate isomerase, putative, no gene assigned.
- (S)-Malate_m Night + NADP+ Night ⇌ Oxaloacetate_m Night + NADPH Night + H+_m Night in the mitochondrion  Night. malate dehydrogenase [NADP], chloroplast, putative, no gene assigned.
- H2O_m Night + CO2_m Night ⇌ HCO3- Night + H+_m Night in the mitochondrion  Night. CARBONIC ANHYDRASE 2, no gene assigned.
- 2 ATP_m Night + L-Glutamine_m Night + HCO3- Night + H2O_m Night ⇌ Carbamoyl phosphate Night + 2 ADP_m Night + Orthophosphate_m Night + L-Glutamate_m Night in the mitochondrion  Night. carbamoyl-phosphate synthase family protein, no gene assigned.
- ATP_m Night + L-Glutamate_m Night + NH3_m Night ⇌ ADP_m Night + Orthophosphate_m Night + L-Glutamine_m Night in the mitochondrion  Night. glutamate-ammonia ligase (EC 6.3.1.2) precursor, chloroplast (clone lambdaAtgsl1) (pir||S18600); chloroplast and mitochondrial, no gene assigned.
- ATP_m Night + Succinate_m Night + CoA_m Night ⇌ ADP_m Night + Orthophosphate_m Night + Succinyl-CoA Night in the mitochondrion  Night. succinyl-CoA synthetase, no gene assigned.
- 2.4 Orthophosphate_m Night + 2.4 ADP_m Night + NADH Night + H+_m Night + 0.5 Oxygen_m Night ⇌ H2O_m Night + NAD+ Night + 2.4 ATP_m Night in the mitochondrion  Night. RN04_m_Night, no gene assigned.
- ATP_m Night + Acetate_m Night + CoA_m Night ⇌ AMP_m Night + Pyrophosphate_m Night + Acetyl-CoA Night in the mitochondrion  Night. acetyl-CoA synthetase (acetate-CoA ligase), putative, no gene assigned.
- Acetyl adenylate Night + CoA_m Night ⇌ AMP_m Night + Acetyl-CoA Night in the mitochondrion  Night. acetyl-CoA synthetase (acetate-CoA ligase), putative, no gene assigned.
- NAD+ Night + Pyruvate_m Night + CoA_m Night ⇌ Acetyl-CoA Night + NADH Night + CO2_m Night in the mitochondrion  Night. pyruvate dehydrogenase E1 component alpha subunit, mitochondrial, putative, no gene assigned.
- 2 Acetyl-CoA Night ⇌ Acetoacetyl-CoA Night + CoA_m Night in the mitochondrion  Night. acetyl-CoA C-acyltransferase, putative / 3-ketoacyl-CoA thiolase, putative, no gene assigned.
- Acetyl-CoA Night + H2O_m Night + Oxaloacetate_m Night ⇌ Citrate_m Night + CoA_m Night in the mitochondrion  Night. citrate synthase, mitochondrial, putative, no gene assigned.
- Citrate_m Night ⇌ Isocitrate_m Night in the mitochondrion  Night. aconitate hydratase, cytoplasmic, putative / citrate hydro-lyase/aconitase, putative, no gene assigned.
- Isocitrate_m Night + NADP+ Night ⇌ NADPH Night + 2-Oxoglutarate_m Night + CO2_m Night + H+_m Night in the mitochondrion  Night. isocitrate dehydrogenase [NADP+], putative mitochondrial, no gene assigned.
- L-Glutamate_m Night + NAD+ Night + H2O_m Night ⇌ 2-Oxoglutarate_m Night + NH3_m Night + NADH Night + H+_m Night in the mitochondrion  Night. glutamate dehydrogenase, putative, mitochondrial, no gene assigned.
- L-Aspartate_m Night + 2-Oxoglutarate_m Night ⇌ Oxaloacetate_m Night + L-Glutamate_m Night in the mitochondrion  Night. aspartate aminotransferase, mitochondrial / transaminase A (ASP1), no gene assigned.
- (S)-Malate_m Night + NAD+ Night ⇌ Oxaloacetate_m Night + NADH Night + H+_m Night in the mitochondrion  Night. malate dehydrogenase [NAD], mitochondrial, no gene assigned.
- Isocitrate_m Night + NAD+ Night ⇌ 2-Oxoglutarate_m Night + CO2_m Night + NADH Night + H+_m Night in the mitochondrion  Night. isocitrate dehydrogenase subunit 2 / NAD+ isocitrate dehydrogenase subunit 2, mitochondrial, no gene assigned.
- 2-Oxoglutarate_m Night + Thiamin diphosphate_m Night ⇌ 3-Carboxy-1-hydroxypropyl-ThPP Night + CO2_m Night in the mitochondrion  Night. 2-oxoglutarate dehydrogenase E1 component, putative / oxoglutarate decarboxylase, putative / alpha-ketoglutaric dehydrogenase, putative, no gene assigned.
- Enzyme N6-(lipoyl)lysine Night + 3-Carboxy-1-hydroxypropyl-ThPP Night ⇌ [Dihydrolipoyllysine-residue succinyltransferase]S-succinyldihydrolipoyllysine Night + Thiamin diphosphate_m Night in the mitochondrion  Night. 2-oxoglutarate dehydrogenase, E1 component, no gene assigned.
- Thiamin diphosphate_m Night + Pyruvate_m Night ⇌ 2-(alpha-Hydroxyethyl)thiamine diphosphate Night + CO2_m Night in the mitochondrion  Night. pyruvate dehydrogenase E1 component alpha subunit, chloroplast, no gene assigned.
- 2-(alpha-Hydroxyethyl)thiamine diphosphate Night ⇌ Acetaldehyde Night + Thiamin diphosphate_m Night in the mitochondrion  Night. pyruvate decarboxylase, putative, no gene assigned.
- Acetaldehyde Night + NAD+ Night + H2O_m Night ⇌ Acetate_m Night + NADH Night + H+_m Night in the mitochondrion  Night. aldehyde dehydrogenase, mitochondrial (ALDH3), no gene assigned.
- ATP_m Night + Acetate_m Night ⇌ Pyrophosphate_m Night + Acetyl adenylate Night in the mitochondrion  Night. acetyl-CoA synthetase (acetate-CoA ligase), putative, no gene assigned.
- Ethanol Night + NAD+ Night ⇌ Acetaldehyde Night + NADH Night + H+_m Night in the mitochondrion  Night. alcohol dehydrogenase, putative, no gene assigned.
- Glycine_m Night + Tetrahydrofolate Night + NAD+ Night ⇌ 5,10-Methylenetetrahydrofolate Night + NH3_m Night + CO2_m Night + NADH Night + H+_m Night in the mitochondrion  Night. glycine decarboxylase, no gene assigned.
- 5,10-Methylenetetrahydrofolate Night + Glycine_m Night + H2O_m Night ⇌ Tetrahydrofolate Night + L-Serine_m Night in the mitochondrion  Night. glycine hydroxymethyltransferase, putative / serine hydroxymethyltransferase, putative / serine/threonine aldolase, putative, no gene assigned.
- (S)-Malate_m Night + NAD+ Night ⇌ Pyruvate_m Night + CO2_m Night + NADH Night in the mitochondrion  Night. malate oxidoreductase, putative, no gene assigned.
- Reduced ferredoxin Night + Succinyl-CoA Night + CO2_m Night ⇌ Oxidized ferredoxin Night + 2-Oxoglutarate_m Night + CoA_m Night in the mitochondrion  Night. 2-oxoglutarate synthase, no gene assigned.
- Succinyl-CoA Night + Enzyme N6-(dihydrolipoyl)lysine Night ⇌ [Dihydrolipoyllysine-residue succinyltransferase]S-succinyldihydrolipoyllysine Night + CoA_m Night in the mitochondrion  Night. 2-oxoacid dehydrogenase family protein, no gene assigned.
- Enzyme N6-(dihydrolipoyl)lysine Night + NAD+ Night ⇌ Enzyme N6-(lipoyl)lysine Night + NADH Night + H+_m Night in the mitochondrion  Night. enzyme N6-(dihydrolipoyl)lysine:NAD+ oxidoreductase; dihydrolipoyl dehydrogenase, no gene assigned.
- 1.5 Orthophosphate_m Night + 1.5 ADP_m Night + FADH2 Night + 0.5 Oxygen_m Night ⇌ H2O_m Night + FAD Night + 1.5 ATP_m Night in the mitochondrion  Night. RN05_m_Night, no gene assigned.
- FAD Night + Succinate_m Night ⇌ FADH2 Night + Fumarate Night in the mitochondrion  Night. succinate dehydrogenase, no gene assigned.
- (S)-Malate_m Night ⇌ Fumarate Night + H2O_m Night in the mitochondrion  Night. fumarate hydratase, putative / fumarase, putative, no gene assigned.
- Carbamoyl phosphate Night + L-Ornithine_m Night ⇌ Orthophosphate_m Night + L-Citrulline_m Night in the mitochondrion  Night. ornithine carbamoyltransferase, chloroplast / ornithine transcarbamylase / OTCase (OTC), no gene assigned.
- Inositol 1-phosphate Night ⇌ D-Glucose 6-phosphate Night in the cytosol  Night. myo-inositol-1-phosphate synthase -related protein, no gene assigned.
- Citrate_c Night ⇌ Isocitrate_c Night in the cytosol  Night. aconitate hydratase, cytoplasmic / citrate hydro-lyase / aconitase (ACO), no gene assigned.
- Pectin Night + n H2O Night ⇌ n Methanol Night + Pectate Night in the cytosol  Night. pectinesterase family protein, no gene assigned.
- Naringenin Night ⇌ Isosalipurpol Night in the cytosol  Night. chalcone-flavanone isomerase / chalcone isomerase (CHI), no gene assigned.
- Sphinganine 1-phosphate Night ⇌ Hexadecanal Night + Ethanolamine phosphate Night in the cytosol  Night. pyridoxal-dependent decarboxylase family protein, no gene assigned.
- Sphingosine 1-phosphate Night ⇌ Ethanolamine phosphate Night + Hexadecanal Night in the cytosol  Night. pyridoxal-dependent decarboxylase family protein, no gene assigned.
- Activated methyl group Night + 3-Hydroxyanthranilate Night ⇌ 3-Methoxyanthranilate Night in the cytosol  Night. protein arginine N-methyltransferase family protein, no gene assigned.
- 3-(2-Aminoethyl)-1H-indol-5-ol Night + Activated methyl group Night ⇌ 5-Methoxytryptamine Night in the cytosol  Night. protein arginine N-methyltransferase family protein, no gene assigned.
- dTDP-glucose Night ⇌ dTDP-galactose Night in the cytosol  Night. UDP-glucose 4-epimerase / UDP-galactose 4-epimerase / Galactowaldenase, no gene assigned.
- Xanthurenic acid Night ⇌ 8-Methoxykynurenate Night in the cytosol  Night. protein arginine N-methyltransferase family protein, no gene assigned.
- 2-Hydroxymuconate Night ⇌ (Z)-5-Oxohex-2-enedioate Night in the cytosol  Night. enoyl-CoA hydratase/isomerase family, no gene assigned.
- 2-Hydroxyhepta-2,4-dienedioate Night ⇌ 2-Oxohept-3-enedioate Night in the cytosol  Night. enoyl-CoA hydratase/isomerase family, no gene assigned.
- (S)-3-Hydroxydodecanoyl-CoA Night ⇌ 2-trans-Dodecenoyl-CoA Night + H2O_x Night in the peroxisome  Night. enoyl-CoA hydratase/isomerase family protein, no gene assigned.
- Lauroyl-CoA Night + Oxygen_x Night ⇌ 2-trans-Dodecenoyl-CoA Night + H2O2_x Night in the peroxisome  Night. acyl-CoA oxidase (gb|AAC13497.1), no gene assigned.
- Glycolate_x Night + Oxygen_x Night ⇌ Glyoxylate Night + H2O2_x Night in the peroxisome  Night. (S)-2-hydroxy-acid oxidase, peroxisomal, putative / glycolate oxidase, putative / short chain alpha-hydroxy acid oxidase, putative, no gene assigned.
- Glyoxylate Night + Acetyl-CoA Night + H2O_x Night ⇌ (S)-Malate_x Night + CoA_x Night in the peroxisome  Night. malate synthase, putative, no gene assigned.
- ATP_x Night + Acetate_x Night + CoA_x Night ⇌ Acetyl-CoA Night + AMP_x Night + Pyrophosphate_x Night in the peroxisome  Night. acetyl-CoA synthetase (acetate-CoA ligase), putative, no gene assigned.
- ATP_x Night + Hexadecanoic acid_x Night + CoA_x Night ⇌ AMP_x Night + Palmitoyl-CoA Night + Pyrophosphate_x Night in the peroxisome  Night. long-chain-fatty-acid--CoA ligase / long-chain acyl-CoA synthetase (LACS6), no gene assigned.
- Palmitoyl-CoA Night + Oxygen_x Night ⇌ trans-Hexadec-2-enoyl-CoA Night + H2O2_x Night in the peroxisome  Night. acyl-CoA oxidase, no gene assigned.
- Butanoyl-CoA Night + Oxygen_x Night ⇌ Crotonoyl-CoA Night + H2O2_x Night in the peroxisome  Night. acyl-CoA oxidase (gb|AAC13497.1), no gene assigned.
- Crotonoyl-CoA Night + H2O_x Night ⇌ (S)-3-Hydroxybutanoyl-CoA Night in the peroxisome  Night. enoyl-CoA hydratase/isomerase family protein, no gene assigned.
- (S)-3-Hydroxybutanoyl-CoA Night + NAD+_x Night ⇌ Acetoacetyl-CoA Night + NADH_x Night in the peroxisome  Night. 3-hydroxyacyl-CoA dehydrogenase, no gene assigned.
- 2 Acetyl-CoA Night ⇌ Acetoacetyl-CoA Night + CoA_x Night in the peroxisome  Night. acetyl-CoA C-acyltransferase, putative / 3-ketoacyl-CoA thiolase, putative, no gene assigned.
- Acetyl-CoA Night + H2O_x Night + Oxaloacetate_x Night ⇌ Citrate_x Night + CoA_x Night in the peroxisome  Night. citrate synthase, glyoxysomal, putative, no gene assigned.
- Citrate_x Night ⇌ cis-Aconitate Night + H2O_x Night in the peroxisome  Night. aconitate hydratase, cytoplasmic, putative / citrate hydro-lyase/aconitase, putative, no gene assigned.
- cis-Aconitate Night + H2O_x Night ⇌ Isocitrate_x Night in the peroxisome  Night. aconitate hydratase, cytoplasmic, putative / citrate hydro-lyase/aconitase, putative, no gene assigned.
- Isocitrate_x Night ⇌ Succinate_x Night + Glyoxylate Night in the peroxisome  Night. isocitrate lyase, putative, no gene assigned.
- L-Serine_x Night + Glyoxylate Night ⇌ Hydroxypyruvate Night + Glycine_x Night in the peroxisome  Night. serine-glyoxylate aminotransferase-related, no gene assigned.
- Glycine_x Night + 2-Oxoglutarate_x Night ⇌ Glyoxylate Night + L-Glutamate_x Night in the peroxisome  Night. alanine transaminase, no gene assigned.
- D-Glycerate_x Night + NAD+_x Night ⇌ Hydroxypyruvate Night + NADH_x Night + H+_x Night in the peroxisome  Night. hydroxypyruvate reductase, no gene assigned.
- (S)-Malate_x Night + NAD+_x Night ⇌ Oxaloacetate_x Night + NADH_x Night + H+_x Night in the peroxisome  Night. malate dehydrogenase, glyoxysomal, putative, no gene assigned.
- (S)-3-Hydroxyhexadecanoyl-CoA Night + NAD+_x Night ⇌ 3-Oxopalmitoyl-CoA Night + NADH_x Night in the peroxisome  Night. 3-hydroxyacyl-CoA dehydrogenase, no gene assigned.
- Tetradecanoyl-CoA Night + Acetyl-CoA Night ⇌ 3-Oxopalmitoyl-CoA Night + CoA_x Night in the peroxisome  Night. acetyl-CoA C-acyltransferase, putative / 3-ketoacyl-CoA thiolase, putative, no gene assigned.
- Acetyl-CoA Night + Butanoyl-CoA Night ⇌ 3-Oxohexanoyl-CoA Night + CoA_x Night in the peroxisome  Night. acetyl-CoA C-acyltransferase, putative / 3-ketoacyl-CoA thiolase, putative, no gene assigned.
- (S)-Hydroxyhexanoyl-CoA Night + NAD+_x Night ⇌ 3-Oxohexanoyl-CoA Night + NADH_x Night in the peroxisome  Night. 3-hydroxyacyl-CoA dehydrogenase, no gene assigned.
- (S)-3-Hydroxytetradecanoyl-CoA Night + NAD+_x Night ⇌ 3-Oxotetradecanoyl-CoA Night + NADH_x Night in the peroxisome  Night. 3-hydroxyacyl-CoA dehydrogenase, no gene assigned.
- Lauroyl-CoA Night + Acetyl-CoA Night ⇌ 3-Oxotetradecanoyl-CoA Night + CoA_x Night in the peroxisome  Night. acetyl-CoA C-acyltransferase, putative / 3-ketoacyl-CoA thiolase, putative, no gene assigned.
- Octanoyl-CoA Night + Acetyl-CoA Night ⇌ 3-Oxodecanoyl-CoA Night + CoA_x Night in the peroxisome  Night. acetyl-CoA C-acyltransferase, putative / 3-ketoacyl-CoA thiolase, putative, no gene assigned.
- (S)-Hydroxydecanoyl-CoA Night + NAD+_x Night ⇌ 3-Oxodecanoyl-CoA Night + NADH_x Night in the peroxisome  Night. 3-hydroxyacyl-CoA dehydrogenase, no gene assigned.
- (S)-3-Hydroxydodecanoyl-CoA Night + NAD+_x Night ⇌ 3-Oxododecanoyl-CoA Night + NADH_x Night in the peroxisome  Night. 3-hydroxyacyl-CoA dehydrogenase, no gene assigned.
- Decanoyl-CoA Night + Acetyl-CoA Night ⇌ 3-Oxododecanoyl-CoA Night + CoA_x Night in the peroxisome  Night. acetyl-CoA C-acyltransferase, putative / 3-ketoacyl-CoA thiolase, putative, no gene assigned.
- Hexanoyl-CoA Night + Acetyl-CoA Night ⇌ 3-Oxooctanoyl-CoA Night + CoA_x Night in the peroxisome  Night. acetyl-CoA C-acyltransferase, putative / 3-ketoacyl-CoA thiolase, putative, no gene assigned.
- (S)-Hydroxyoctanoyl-CoA Night + NAD+_x Night ⇌ 3-Oxooctanoyl-CoA Night + NADH_x Night in the peroxisome  Night. 3-hydroxyacyl-CoA dehydrogenase, no gene assigned.
- (S)-3-Hydroxyhexadecanoyl-CoA Night ⇌ trans-Hexadec-2-enoyl-CoA Night + H2O_x Night in the peroxisome  Night. enoyl-CoA hydratase/isomerase family protein, no gene assigned.
- (S)-3-Hydroxytetradecanoyl-CoA Night ⇌ trans-Tetradec-2-enoyl-CoA Night + H2O_x Night in the peroxisome  Night. enoyl-CoA hydratase/isomerase family protein, no gene assigned.
- (S)-Hydroxydecanoyl-CoA Night ⇌ trans-Dec-2-enoyl-CoA Night + H2O_x Night in the peroxisome  Night. enoyl-CoA hydratase/isomerase family protein, no gene assigned.
- (S)-Hydroxyoctanoyl-CoA Night ⇌ trans-Oct-2-enoyl-CoA Night + H2O_x Night in the peroxisome  Night. enoyl-CoA hydratase/isomerase family protein, no gene assigned.
- (S)-Hydroxyhexanoyl-CoA Night ⇌ trans-Hex-2-enoyl-CoA Night + H2O_x Night in the peroxisome  Night. enoyl-CoA hydratase/isomerase family protein, no gene assigned.
- 2 H2O2_x Night ⇌ Oxygen_x Night + 2 H2O_x Night in the peroxisome  Night. CAT3, no gene assigned.
- Octanoyl-CoA Night + Oxygen_x Night ⇌ trans-Oct-2-enoyl-CoA Night + H2O2_x Night in the peroxisome  Night. acyl-CoA oxidase (gb|AAC13497.1), no gene assigned.
- Tetradecanoyl-CoA Night + Oxygen_x Night ⇌ trans-Tetradec-2-enoyl-CoA Night + H2O2_x Night in the peroxisome  Night. acyl-CoA oxidase (gb|AAC13497.1), no gene assigned.
- Hexanoyl-CoA Night + Oxygen_x Night ⇌ trans-Hex-2-enoyl-CoA Night + H2O2_x Night in the peroxisome  Night. acyl-CoA oxidase (gb|AAC13497.1), no gene assigned.
- Decanoyl-CoA Night + Oxygen_x Night ⇌ trans-Dec-2-enoyl-CoA Night + H2O2_x Night in the peroxisome  Night. acyl-CoA oxidase (gb|AAC13497.1), no gene assigned.
- 3,4',5-Trihydroxystilbene Night ⇌ 3,3',4'5-Tetrahydroxystilbene Night in the cytosol  Night. cytochrome P450, putative, no gene assigned.
- 4alpha-Methylcholesta-8-en-3beta-ol Night ⇌ Methostenol Night in the cytosol  Night. C-8,7 sterol isomerase, no gene assigned.
- trans-beta-D-Glucosyl-2-hydroxycinnamate Night ⇌ cis-beta-D-Glucosyl-2-hydroxycinnamate Night in the cytosol  Night. glutathione S-transferase zeta 1 (GSTZ1) (GST18), no gene assigned.
- Zymosterol Night ⇌ 5alpha-Cholesta-7,24-dien-3beta-ol Night in the cytosol  Night. C-8,7 sterol isomerase, no gene assigned.
- Holo-[carboxylase] Night ⇌ N6-D-Biotinyl-L-lysine Night + Peptide Night in the cytosol  Night. ubiquitin thiolesterase otubain-like protein, no gene assigned.
- (5-L-Glutamyl)-peptide Night + Taurine Night ⇌ Peptide Night + 5-L-Glutamyl-taurine Night in the cytosol  Night. gamma-glutamyltranspeptidase family protein, no gene assigned.
- Se-Methylselenocysteine Night + (5-L-Glutamyl)-peptide Night ⇌ gamma-Glutamyl-Se-methylselenocysteine Night + Peptide Night in the cytosol  Night. gamma-glutamyltranspeptidase family protein, no gene assigned.
- Phenol Night + Alkylphosphonate Night ⇌ Phenolic phosphate Night + Alkane Night in the cytosol  Night. protein kinase (ADK1), no gene assigned.
- G10526 Night + GDP-D-mannose Night ⇌ G00006 Night + GDP Night in the cytosol  Night. glycosyl transferase family 1 protein, no gene assigned.
- Pseudotropine Night ⇌ Acetylpseudotropine Night in the cytosol  Night. branched chain alpha-keto acid dehydrogenase E2 subunit (din3), no gene assigned.
- cis-1,2-Dihydroxy-1,2-dihydro-8-carboxynaphthalene Night ⇌ 1,2-Dihydroxy-8-carboxynaphthalene Night in the cytosol  Night. ketose-bisphosphate aldolase class-II family protein, no gene assigned.
- N-(5-Phospho-D-ribosyl)anthranilate Night ⇌ 1-(2-Carboxyphenylamino)-1'-deoxy-D-ribulose 5'-phosphate Night in the cytosol  Night. N-(5-Phospho-beta-D-ribosyl)anthranilate ketol-isomerase, no gene assigned.
- S-Adenosyl-L-methionine Day ⇌ 1-Aminocyclopropane-1-carboxylate Day + 5'-Methylthioadenosine Day in the cytosol  Day. 1-aminocyclopropane-1-carboxylate synthase 2 / ACC synthase 2 (ACS2) (ACC1), no gene assigned.
- S-Adenosylmethioninamine Day + Putrescine Day ⇌ 5'-Methylthioadenosine Day + Spermidine Day in the cytosol  Day. spermidine synthase 1 (SPDSYN1) / putrescine aminopropyltransferase 1, no gene assigned.
- S-Adenosylmethioninamine Day + Spermidine Day ⇌ 5'-Methylthioadenosine Day + Spermine Day in the cytosol  Day. spermidine synthase 1 (SPDSYN1) / putrescine aminopropyltransferase 1, no gene assigned.
- L-Phenylalanine Day ⇌ 2-Phenylacetamide Day in the cytosol  Day. peroxidase, putative, no gene assigned.
- D-Mannose 6-phosphate Day ⇌ D-Mannose 1-phosphate Day in the cytosol  Day. eukaryotic phosphomannomutase family protein, no gene assigned.
- (S)-2,3-Epoxysqualene Day ⇌ Lanosterol Day in the cytosol  Day. lupeol synthase (LUP1) / 2,3-oxidosqualene-triterpenoid cyclase, no gene assigned.
- (S)-2,3-Epoxysqualene Day ⇌ Cycloartenol Day in the cytosol  Day. lupeol synthase, putative / 2,3-oxidosqualene-triterpenoid cyclase, putative, no gene assigned.
- S-Adenosyl-L-methionine Day + 8-Amino-7-oxononanoate Day ⇌ S-Adenosyl-4-methylthio-2-oxobutanoate Day + 7,8-Diaminononanoate Day in the cytosol  Day. aminotransferase class-III family, no gene assigned.
- Isoliquiritigenin Day ⇌ Liquiritigenin Day in the cytosol  Day. chalcone-flavanone isomerase / chalcone isomerase (CHI), no gene assigned.
- p-Coumaroyl-CoA Day ⇌ Isoliquiritigenin Day in the cytosol  Day. chalcone and stilbene synthase family protein, no gene assigned.
- S-Adenosyl-L-methionine Night ⇌ 1-Aminocyclopropane-1-carboxylate Night + 5'-Methylthioadenosine Night in the cytosol  Night. 1-aminocyclopropane-1-carboxylate synthase 2 / ACC synthase 2 (ACS2) (ACC1), no gene assigned.
- S-Adenosylmethioninamine Night + Putrescine Night ⇌ Spermidine Night + 5'-Methylthioadenosine Night in the cytosol  Night. spermidine synthase 1 (SPDSYN1) / putrescine aminopropyltransferase 1, no gene assigned.
- S-Adenosylmethioninamine Night + Spermidine Night ⇌ Spermine Night + 5'-Methylthioadenosine Night in the cytosol  Night. spermidine synthase 1 (SPDSYN1) / putrescine aminopropyltransferase 1, no gene assigned.
- L-Phenylalanine Night ⇌ 2-Phenylacetamide Night in the cytosol  Night. peroxidase, putative, no gene assigned.
- D-Mannose 6-phosphate Night ⇌ D-Mannose 1-phosphate Night in the cytosol  Night. eukaryotic phosphomannomutase family protein, no gene assigned.
- (S)-2,3-Epoxysqualene Night ⇌ Lanosterol Night in the cytosol  Night. lupeol synthase (LUP1) / 2,3-oxidosqualene-triterpenoid cyclase, no gene assigned.
- (S)-2,3-Epoxysqualene Night ⇌ Cycloartenol Night in the cytosol  Night. lupeol synthase, putative / 2,3-oxidosqualene-triterpenoid cyclase, putative, no gene assigned.
- 8-Amino-7-oxononanoate Night + S-Adenosyl-L-methionine Night ⇌ S-Adenosyl-4-methylthio-2-oxobutanoate Night + 7,8-Diaminononanoate Night in the cytosol  Night. aminotransferase class-III family, no gene assigned.
- Isoliquiritigenin Night ⇌ Liquiritigenin Night in the cytosol  Night. chalcone-flavanone isomerase / chalcone isomerase (CHI), no gene assigned.
- p-Coumaroyl-CoA Night ⇌ Isoliquiritigenin Night in the cytosol  Night. chalcone and stilbene synthase family protein, no gene assigned.